Exchange and demand reactions in Lacticaseibacillus rhamnosus
Subsystem of Lactobacillus rhamnosus strain Lrh46 (Tjmoutinho/Lactobacillus), a genome-scale metabolic model of Lacticaseibacillus rhamnosus. It holds 104 reactions.

Boundary reactions, extracellular, both ways: H+; L-methionine R-oxide; Pb; Glycine; L-alanylglycine; ala-L-Thr-L; ala-L-glu-L; Salicin; Cd2+; GLUM; D-Fructose; Glycerol-3-phosphate; H2O; Cu2+; D-Mannitol; Cys-Gly; GLCN; NH3; hexanesulfonate; Fe2+; Maltose; Glycerol; Gly-Met; Phosphate; L-Methionine; Choline sulfate; Zn2+; Choline; ala-L-asp-L; Sucrose; Melibiose; ethanesulfonate; Dulcose; Taurine; Gly-Phe; D-Serine; L-Serine; Xylose; D-Methionine; N-Acetyl-D-glucosamine; Butyro-betaine; Gly-Cys; Ursin; LACT; XAN; Gly-Gln; Riboflavin; Amylotriose; Sorbitol; D-Alanine; Mg; D-Mannose; Isethionate; butanesulfonate; L-Lysine; BET; Gly-Tyr; fe3; Na+; Mn2+; Co2+; ARSENOBETAINE; L-Methionine S-oxide; Hg2+; Ala-Leu; L-Cysteate; gly-asp-L; D-Glucose; MOPS; TRHL; crotonobetaine; Sulfoacetate; gly-pro-L; Maltohexaose; Gly-Leu; O2; gly-glu-L; methanesulfonate; Ala-Gln; Uracil; L-Glutamine; met-L-ala-L; gly-asn-L; K+; Ala-His; Thiamin; CELB; L-Inositol; CO2; L-Tryptophan; Ca2+; Folate; L-Isoleucine; L-Arginine; Nicotinamide ribonucleotide; ocdca; Spermidine; Heme; Cl-; Menaquinone 7; PAN; L-Valine; Sulfate.
Boundary reactions, cytosol, both ways: Biomass.